Methylobacillus flagellatus KT (ModelSEED/ProjectNotebooks), a genome-scale metabolic model of Methylobacillus flagellatus KT: subsystems with one or two reactions
The model file names no subsystems; reactions are grouped by the subsystem or pathway that their identifiers have in BiGG, VMH, KEGG or MetaCyc, so a group may be only a fragment of its pathway.

L-lysine biosynthesis I
- L-Aspartate4-semialdehyde + Pyruvate -> Dihydrodipicolinate + H+ + 2 H2O in the cytosol. L-Aspartate-4-semialdehyde hydro-lyase (adding pyruvate and (EC 4.2.1.52), encoded by peg_1009 or peg_854.

Tropane, piperidine and pyridine alkaloid biosynthesis
- 2-Aminoadipate 6-semialdehyde -> delta1-Piperideine-6-L-carboxylate + H+ + H2O in the cytosol. 2-Aminoadipate 6-semialdehyde (EC 1.4.1.18), spontaneous (no gene).

rubber biosynthesis
- Farnesyldiphosphate + Isopentenyldiphosphate -> trans,trans,cis-Geranylgeranyl diphosphate + PPi in the cytosol. Farnesyl diphosphate:Isopentenyl diphosphate farnesyl transferase (EC 2.5.1.-), encoded by peg_1548.

Styrene degradation
- Acrylamide + H2O -> NH3 + Acrylate in the cytosol. AMID5 (EC 3.5.1.4), encoded by peg_461.

Phenylalanine metabolism
- 2-Phenylacetamide + H+ + H2O <-> PACT + NH3 in the cytosol. 2-phenylacetamide amidohydrolase (EC 3.5.1.4), encoded by peg_461.
- L-Phenylalanine + 2-Oxoglutarate <-> Phenylpyruvate + L-Glutamate in the cytosol. L-Phenylalanine:2-oxoglutarate aminotransferase (EC 2.6.1.1, 2.6.1.5, 2.6.1.57), encoded by peg_1708 and peg_251.

glycerol degradation V
- Phosphoenolpyruvate + Glycerone <-> Glycerone-phosphate + Pyruvate in the cytosol. Phosphoenolpyruvate:glycerone phosphotransferase (EC 2.7.1.121), encoded by peg_1132 or peg_1133 or peg_977 or peg_978.

Glycerolipid metabolism
- NAD + Glycerol <-> NADH + D-Glyceraldehyde + H+ in the cytosol. Glycerol:NAD+ oxidoreductase (EC 1.1.1.-, 1.1.1.1, 1.1.1.21), encoded by peg_2227.
- D-Glyceraldehyde + NAD + H2O <-> NADH + Glycerate + 2 H+ in the cytosol. D-Glyceraldehyde:NAD+ oxidoreductase (EC 1.2.1.3), encoded by peg_2021.

Taurine and hypotaurine metabolism
- Phosphate + H+ + Acetyl-CoA <-> CoA + Acetylphosphate in the cytosol. Acetyl-CoA:orthophosphate acetyltransferase (EC 2.3.1.8), encoded by peg_743.
- Acetate + ATP + H+ <-> ADP + Acetylphosphate in the cytosol. ATP:acetate phosphotransferase (EC 2.7.2.1, 2.7.2.15), encoded by peg_744.

molybdenum cofactor biosynthesis
- Molybdate [extracellular space] + ATP [cytosol] + H2O [cytosol] -> Molybdate [cytosol] + ADP [cytosol] + Phosphate [cytosol] + H+ [cytosol]. molybdate transport via ABC system (EC 3.6.3.29, 3.A.1.8.-), encoded by peg_1422 and peg_1421 and peg_1423.

Galactose metabolism
- UDP-glucose <-> UDP-galactose in the cytosol. UDPglucose 4-epimerase (EC 5.1.3.2), encoded by peg_1296 or peg_1300.
- UDP-galactose <-> UDP-D-galacto-1,4-furanose in the cytosol. UDP-D-galactopyranose furanomutase (EC 5.4.99.9), encoded by peg_1216.

L-leucine degradation I
- 4MOP + NAD + CoA <-> NADH + CO2 + Isovaleryl-CoA in the cytosol. 4-Methyl-2-oxopentanoate:NAD+ oxidoreductase (EC 1.2.1.25), encoded by GAP.

Aminobenzoate degradation
- Benzamide + H2O -> Benzoate + NH3 in the cytosol. Acylamide aminohydrolase (EC 3.5.1.4), encoded by peg_461.
- 4-Nitrophenyl phosphate + H2O -> PNP + Phosphate + H+ in the cytosol. 4-Nitrophenyl phosphate phosphohydrolase (EC 3.1.3.1, 3.1.3.2, 3.1.3.41), encoded by peg_1230 or peg_450.

beta-Alanine metabolism
- L-Aspartate + H+ -> CO2 + beta-Alanine in the cytosol. L-Aspartate 1-carboxy-lyase (EC 4.1.1.11, 4.1.1.15), encoded by peg_590.
- Pantoate + beta-Alanine + ATP -> AMP + PPi + PAN in the cytosol. (R)-Pantoate:beta-alanine ligase (AMP-forming) (EC 6.3.2.1), encoded by peg_592.

Benzoate degradation
- 2-Hydroxymuconate <-> 4-Oxalocrotonate in the cytosol. 4-oxalocrotonate tautomerase (EC 5.3.2.-, 5.3.2.6), encoded by peg_1831.

Lipid A-core biosynthesis (E. coli K-12)
- ADP-L-glycero-D-manno-heptose + kdo2-lipid a <-> heptosyl-kdo2-lipidA + ADP in the cytosol. heptosyltransferase I (LPS core synthesis) (EC 2.4.-.-), encoded by peg_756.
- ADP-L-glycero-D-manno-heptose + heptosyl-kdo2-lipidA <-> ADP + heptosyl-heptosyl-kdo2-lipidA in the cytosol. heptosyltransferase II (LPS core synthesis) (EC 2.-.-.-), encoded by peg_770.

Biosynthesis of siderophore group nonribosomal peptides
- Isochorismate + H2O -> 2,3-Dihydro-2,3-dihydroxybenzoate_C7H7O4 + Pyruvate in the cytosol. Isochorismate pyruvate-hydrolase (EC 3.3.2.1), encoded by peg_2562 or peg_2568.

aerobic respiration I (cytochrome c)
- NADH + Ubiquinone-8 + H+ -> NAD + Ubiquinol-8 in the cytosol. NADH dehydrogenase (ubiquinone-8 ) (EC 1.6.5.2, 1.6.5.3, 1.6.5.9), encoded by peg_2334.

superpathway of purine nucleotides de novo biosynthesis II
- GAR + Formate + ATP -> ADP + Phosphate + H+ + N-Formyl-GAR in the cytosol. glycinamide ribonucleotide transformylase (EC 2.1.2.-), encoded by peg_1279.

TCA cycle VII (acetate-producers)
- L-Malate + Ubiquinone-8 <-> Oxaloacetate + Ubiquinol-8 in the cytosol. Malate dehydrogenase (ubiquinone 8 as acceptor) (EC 1.1.5.4, 1.1.99.16), encoded by peg_12.

ophiobolin F biosynthesis
- Geranylgeranyl diphosphate + Isopentenyldiphosphate -> pendp + PPi in the cytosol. GGTT (EC 2.5.1.81), encoded by peg_2155 or peg_2240.

superpathway of histidine, purine, and pyrimidine biosynthesis
- S-Dihydroorotate + Ubiquinone-8 -> Orotate + Ubiquinol-8 in the cytosol. dihydoorotic acid dehydrogenase (quinone8) (EC 1.3.3.1, 1.3.5.2), encoded by peg_501.

Glycerophospholipid metabolism
- NADP + Glycerol-3-phosphate <-> Glycerone-phosphate + H+ + NADPH in the cytosol. sn-Glycerol-3-phosphate:NADP+ 2-oxidoreductase (EC 1.1.1.94), encoded by peg_2206.
- NAD + Glycerol-3-phosphate <-> Glycerone-phosphate + NADH + H+ in the cytosol. sn-Glycerol-3-phosphate:NAD+ 2-oxidoreductase (EC 1.1.1.8, 1.1.1.94), encoded by peg_2206.

pentose phosphate pathway (oxidative branch) I
- NADP + D-glucose-6-phosphate <-> H+ + 6-phospho-D-glucono-1-5-lactone + NADPH in the cytosol. D-Glucose-6-phosphate:NADP+ 1-oxoreductase (EC 1.1.1.363, 1.1.1.49), encoded by peg_1086 or peg_931.

pyruvate fermentation to hexanol (engineered)
- NADH + H+ + (2E)-Hexenoyl-CoA -> NAD + Hexanoyl-CoA in the cytosol. acyl-CoA dehydrogenase (hexanoyl-CoA) (EC 1.3.1.44), encoded by peg_2198.

Pentose and glucuronate interconversions
- UTP + Glucose-1-phosphate <-> UDP-glucose + PPi in the cytosol. UTP:alpha-D-glucose-1-phosphate uridylyltransferase (EC 2.7.7.9), encoded by peg_1303.

superoxide radicals degradation
- 2 O2- -> O2 + H2O2 in the cytosol. Superoxide:superoxide oxidoreductase (EC 1.15.1.1), encoded by peg_387.

superpathway of phospholipid biosynthesis I (bacteria)
- strcoa + Glycerol-3-phosphate -> CoA + 1-octadecanoyl-sn-glycerol 3-phosphate in the cytosol. stearoyl-glycerol-3-phosphate O-acyltransferase (EC 2.3.1.15), encoded by peg_2351 and peg_1530.

Inositol phosphate metabolism
- Inositol 1-phosphate + H2O -> L-Inositol + Phosphate + H+ in the cytosol. myo-Inositol 1-phosphate phosphahydrolase (EC 3.1.3.25), encoded by peg_817.
- Inositol 4-phosphate + H2O -> L-Inositol + Phosphate + H+ in the cytosol. myo-Inositol 4-phosphate phosphahydrolase (EC 3.1.3.25), encoded by peg_817.

superpathway of (Kdo)2-lipid A biosynthesis
- D-Arabinose5-phosphate <-> D-Ribulose5-phosphate in the cytosol. D-Arabinose-5-phosphate ketol-isomerase (EC 5.3.1.13), encoded by peg_142.

arsenic detoxification (mammals)
- Arsenite [cytosol] <-> Arsenite [extracellular space]. arsenite transporter via uniport, encoded by peg_1512.

superpathway of chorismate metabolism
- H2O + GTP -> Formate + H+ + 7,8-Dihydroneopterin 3'-triphosphate in the cytosol. GTP 7,8-8,9-dihydrolase (EC 3.5.4.16), encoded by peg_2157.

Tryptophan metabolism
- Indole-3-acetamide + H2O -> Indoleacetate + NH3 in the cytosol. Indole-3-acetamide amidohydrolase (EC 3.5.1.4), encoded by peg_461.

Butirosin and neomycin biosynthesis
- NADH + FMN + H+ -> flavin_mononucleotide reduced_C17H22N4O9P + NAD in the cytosol. FMNH2:NAD+ oxidoreductase (EC 1.5.1.-, 1.5.1.29, 1.5.1.39), encoded by peg_1594.
- FMN + H+ + NADPH -> NADP + flavin_mononucleotide reduced_C17H22N4O9P in the cytosol. FMNH2:NADP+ oxidoreductase (EC 1.5.1.-, 1.5.1.29, 1.5.1.38), encoded by peg_1594.

ATP biosynthesis
- ADP [cytosol] + 4 H+ [extracellular space] + Phosphate [cytosol] <-> ATP [cytosol] + 3 H+ [cytosol] + H2O [cytosol]. ATP synthase (four protons for one ATP) (EC 3.6.3.14, 7.1.2.2), encoded by peg_2782 and peg_2781 and peg_2780 and peg_2786 and peg_2785 and peg_2784 and peg_2783 and peg_2779.

(aminomethyl)phosphonate degradation
- PPi + H2O -> 2 Phosphate + 2 H+ in the cytosol. Pyrophosphate phosphohydrolase (EC 3.6.1.1), encoded by peg_2258.

aminopropanol phosphate biosynthesis II
- H+ + L-2-Amino-acetoacetate -> Aminoacetone + CO2 in the cytosol. L-2-amino-3-oxobutanoate decarboxylation (spontaneous), spontaneous (no gene).